Pathway: Metabolic pathways - Bradyrhizobium symbiodeficiens (part 2 of 10)
KEGG pathway bsym01100
Organism: Bradyrhizobium symbiodeficiens (Prokaryotes > Bacteria > Alphaproteobacteria > Bradyrhizobium)
The steps and any description are KEGG's general ones. This genome's genes are matched to them by orthology.

[Valine/isoleucine biosynthesis, pyruvate => valine / 2-oxobutanoate => isoleucine (module M00019, complete in this genome)]
Step 4: (R)-2,3-Dihydroxy-3-methylbutanoate <=> 3-Methyl-2-oxobutanoic acid. (R)-2,3-Dihydroxy-3-methylbutanoate <=> 3-Methyl-2-oxobutanoic acid + H2O (R04441, EC 4.2.1.9). Catalysed by dihydroxy-acid dehydratase: ilvD (CIT39_14605), ilvD (CIT39_15630), ilvD (CIT39_21635).
Step 5: 3-Methyl-2-oxobutanoic acid <=> L-Valine. L-Valine + 2-Oxoglutarate <=> 3-Methyl-2-oxobutanoic acid + L-Glutamate (R01214, EC 2.6.1.42). Catalysed by branched-chain amino acid aminotransferase: CIT39_02525, CIT39_33020.
Step 6: New starting compound: 2-Oxobutanoate <=> (S)-2-Aceto-2-hydroxybutanoate. Pyruvate + 2-Oxobutanoate <=> (S)-2-Aceto-2-hydroxybutanoate + CO2 (R08648, EC 2.2.1.6). Catalysed by acetolactate synthase I/II/III large subunit: CIT39_03805, CIT39_08425, CIT39_11980, CIT39_23335, CIT39_24935; acetolactate synthase I/III small subunit: ilvN.
Step 7: (S)-2-Aceto-2-hydroxybutanoate <=> (R)-3-Hydroxy-3-methyl-2-oxopentanoate (R05069, EC 1.1.1.86). Catalysed by ketol-acid reductoisomerase: ilvC.
Step 8: (R)-3-Hydroxy-3-methyl-2-oxopentanoate => (R)-2,3-Dihydroxy-3-methylpentanoate. (R)-2,3-Dihydroxy-3-methylpentanoate + NADP+ <=> (R)-3-Hydroxy-3-methyl-2-oxopentanoate + NADPH + H+ (R05068, EC 1.1.1.86). Catalysed by ketol-acid reductoisomerase: ilvC.
Step 9: (R)-2,3-Dihydroxy-3-methylpentanoate <=> (S)-3-Methyl-2-oxopentanoic acid. (R)-2,3-Dihydroxy-3-methylpentanoate <=> (S)-3-Methyl-2-oxopentanoic acid + H2O (R05070, EC 4.2.1.9). Catalysed by dihydroxy-acid dehydratase: ilvD.
Step 10: (S)-3-Methyl-2-oxopentanoic acid <=> L-Isoleucine. L-Isoleucine + 2-Oxoglutarate <=> (S)-3-Methyl-2-oxopentanoic acid + L-Glutamate (R02199, EC 2.6.1.42). Catalysed by branched-chain amino acid aminotransferase: CIT39_02525, CIT39_33020.

[De novo purine biosynthesis, PRPP + glutamine => IMP (module M00048, complete in this genome)]
Step 1: 5-Phospho-alpha-D-ribose 1-diphosphate + L-Glutamine <=> 5-Phosphoribosylamine. 5-Phosphoribosylamine + Diphosphate + L-Glutamate <=> L-Glutamine + 5-Phospho-alpha-D-ribose 1-diphosphate + H2O (R01072, EC 2.4.2.14). Catalysed by amidophosphoribosyltransferase: purF (CIT39_12130).
Step 2: 5-Phosphoribosylamine <=> 5'-Phosphoribosylglycinamide. ATP + 5-Phosphoribosylamine + Glycine <=> ADP + Orthophosphate + 5'-Phosphoribosylglycinamide (R04144, EC 6.3.4.13). Catalysed by phosphoribosylamine---glycine ligase: purD (CIT39_02325).
Step 3: 5'-Phosphoribosylglycinamide <=> 5'-Phosphoribosyl-N-formylglycinamide. 10-Formyltetrahydrofolate + 5'-Phosphoribosylglycinamide <=> Tetrahydrofolate + 5'-Phosphoribosyl-N-formylglycinamide (R04325, EC 2.1.2.2). Catalysed by phosphoribosylglycinamide formyltransferase 1: purN (CIT39_12505).
Step 4: 5'-Phosphoribosyl-N-formylglycinamide <=> 2-(Formamido)-N1-(5'-phosphoribosyl)acetamidine. ATP + 5'-Phosphoribosyl-N-formylglycinamide + L-Glutamine + H2O <=> ADP + Orthophosphate + 2-(Formamido)-N1-(5'-phosphoribosyl)acetamidine + L-Glutamate (R04463, EC 6.3.5.3). Catalysed by phosphoribosylformylglycinamidine synthase subunit PurS: purS (CIT39_19965); phosphoribosylformylglycinamidine synthase subunit PurQ / glutaminase: purQ (CIT39_19955); phosphoribosylformylglycinamidine synthase subunit PurL: purL (CIT39_19940).
Step 5: 2-(Formamido)-N1-(5'-phosphoribosyl)acetamidine <=> Aminoimidazole ribotide. ATP + 2-(Formamido)-N1-(5'-phosphoribosyl)acetamidine <=> ADP + Orthophosphate + Aminoimidazole ribotide (R04208, EC 6.3.3.1). Catalysed by phosphoribosylformylglycinamidine cyclo-ligase: purM (CIT39_12500).
Step 6: Aminoimidazole ribotide <=> 5-Carboxyamino-1-(5-phospho-D-ribosyl)imidazole. ATP + Aminoimidazole ribotide + HCO3- <=> ADP + Orthophosphate + 5-Carboxyamino-1-(5-phospho-D-ribosyl)imidazole (R07404, EC 6.3.4.18). Catalysed by 5-(carboxyamino)imidazole ribonucleotide synthase: CIT39_25830.
Step 7: 5-Carboxyamino-1-(5-phospho-D-ribosyl)imidazole <=> 1-(5-Phospho-D-ribosyl)-5-amino-4-imidazolecarboxylate (R07405, EC 5.4.99.18). Catalysed by 5-(carboxyamino)imidazole ribonucleotide mutase: purE (CIT39_25825).
Step 8: 1-(5-Phospho-D-ribosyl)-5-amino-4-imidazolecarboxylate <=> 1-(5'-Phosphoribosyl)-5-amino-4-(N-succinocarboxamide)-imidazole. ATP + 1-(5-Phospho-D-ribosyl)-5-amino-4-imidazolecarboxylate + L-Aspartate <=> ADP + Orthophosphate + 1-(5'-Phosphoribosyl)-5-amino-4-(N-succinocarboxamide)-imidazole (R04591, EC 6.3.2.6). Catalysed by phosphoribosylaminoimidazole-succinocarboxamide synthase: purC (CIT39_19970), CIT39_30415.
Step 9: 1-(5'-Phosphoribosyl)-5-amino-4-(N-succinocarboxamide)-imidazole <=> 1-(5'-Phosphoribosyl)-5-amino-4-imidazolecarboxamide. 1-(5'-Phosphoribosyl)-5-amino-4-(N-succinocarboxamide)-imidazole <=> Fumarate + 1-(5'-Phosphoribosyl)-5-amino-4-imidazolecarboxamide (R04559, EC 4.3.2.2). Catalysed by adenylosuccinate lyase: purB (CIT39_19805).
Step 10: 1-(5'-Phosphoribosyl)-5-amino-4-imidazolecarboxamide <=> 1-(5'-Phosphoribosyl)-5-formamido-4-imidazolecarboxamide. 10-Formyltetrahydrofolate + 1-(5'-Phosphoribosyl)-5-amino-4-imidazolecarboxamide <=> Tetrahydrofolate + 1-(5'-Phosphoribosyl)-5-formamido-4-imidazolecarboxamide (R04560, EC 2.1.2.3). Catalysed by phosphoribosylaminoimidazolecarboxamide formyltransferase / IMP cyclohydrolase: purH (CIT39_31565).
Step 11: 1-(5'-Phosphoribosyl)-5-formamido-4-imidazolecarboxamide <=> IMP. IMP + H2O <=> 1-(5'-Phosphoribosyl)-5-formamido-4-imidazolecarboxamide (R01127, EC 3.5.4.10). Catalysed by phosphoribosylaminoimidazolecarboxamide formyltransferase / IMP cyclohydrolase: purH.

[Cobalamin biosynthesis, aerobic, uroporphyrinogen III => precorrin 2 => cobyrinate a,c-diamide (module M00925, complete in this genome)]
Step 1: Uroporphyrinogen III <=> Precorrin 2. 2 S-Adenosyl-L-methionine + Uroporphyrinogen III <=> 2 S-Adenosyl-L-homocysteine + Precorrin 2 (R03194, EC 2.1.1.107). Catalysed by uroporphyrin-III C-methyltransferase / precorrin-2 dehydrogenase / sirohydrochlorin ferrochelatase: cysG (CIT39_26685); uroporphyrin-III C-methyltransferase: cobA (CIT39_09830).
Step 2: Precorrin 2 <=> Precorrin 3A. S-Adenosyl-L-methionine + Precorrin 2 <=> S-Adenosyl-L-homocysteine + Precorrin 3A + H+ (R03948, EC 2.1.1.130). Catalysed by precorrin-2/cobalt-factor-2 C20-methyltransferase: CIT39_09795.
Step 3: Precorrin 3A <=> Precorrin 3B. Precorrin 3A + Oxygen + NADH + H+ <=> Precorrin 3B + NAD+ + H2O (R05217, EC 1.14.13.83). Catalysed by precorrin-3B synthase: cobG (CIT39_09785).
Step 4: Precorrin 3B <=> Precorrin 4. S-Adenosyl-L-methionine + Precorrin 3B <=> S-Adenosyl-L-homocysteine + Precorrin 4 (R05180, EC 2.1.1.131). Catalysed by precorrin-3B C17-methyltransferase / cobalt-factor III methyltransferase: cobJ (CIT39_09800).
Step 5: Precorrin 4 <=> Precorrin 5. S-Adenosyl-L-methionine + Precorrin 4 <=> S-Adenosyl-L-homocysteine + Precorrin 5 (R05181, EC 2.1.1.133). Catalysed by precorrin-4/cobalt-precorrin-4 C11-methyltransferase: cobM (CIT39_09820).
Step 6: Precorrin 5 <=> Precorrin 6X. Precorrin 6X + Acetate + S-Adenosyl-L-homocysteine <=> Precorrin 5 + S-Adenosyl-L-methionine + H2O (R05219, EC 2.1.1.152). Catalysed by precorrin-6A synthase: cobF (CIT39_09840).
Step 7: Precorrin 6X <=> Precorrin 6Y. Precorrin 6Y + NADP+ <=> Precorrin 6X + NADPH + H+ (R05150, EC 1.3.1.54). Catalysed by precorrin-6A/cobalt-precorrin-6A reductase: CIT39_09805.
Step 8: Precorrin 6Y <=> Precorrin 8X. 2 S-Adenosyl-L-methionine + Precorrin 6Y <=> 2 S-Adenosyl-L-homocysteine + Precorrin 8X + CO2 (R05149, EC 2.1.1.132). Catalysed by precorrin-6B C5,15-methyltransferase / cobalt-precorrin-6B C5,C15-methyltransferase: cbiE (CIT39_09810).
Step 9: Precorrin 8X <=> Hydrogenobyrinate (R05177, EC 5.4.99.61). Catalysed by precorrin-8X/cobalt-precorrin-8 methylmutase: CIT39_09790.
Step 10: Hydrogenobyrinate <=> Hydrogenobyrinate a,c diamide. Hydrogenobyrinate + 2 L-Glutamine + 2 ATP + 2 H2O <=> Hydrogenobyrinate a,c diamide + 2 Orthophosphate + 2 L-Glutamate + 2 ADP (R05224, EC 6.3.5.9). Catalysed by cobyrinic acid a,c-diamide synthase: CIT39_09825.
Step 11: Hydrogenobyrinate a,c diamide <=> Cob(II)yrinate a,c diamide. Hydrogenobyrinate a,c diamide + Cobalt ion + ATP + H2O <=> Cob(II)yrinate a,c diamide + Orthophosphate + ADP + H+ (R05227, EC 6.6.1.2). Catalysed by cobaltochelatase CobN: cobN (CIT39_09780); cobaltochelatase CobS: cobS (CIT39_33320); cobaltochelatase CobT: cobT (CIT39_33325).

[Histidine biosynthesis, PRPP => histidine (module M00026, complete in this genome)]
Step 1: 5-Phospho-alpha-D-ribose 1-diphosphate <=> 1-(5-Phospho-D-ribosyl)-ATP. 1-(5-Phospho-D-ribosyl)-ATP + Diphosphate <=> ATP + 5-Phospho-alpha-D-ribose 1-diphosphate (R01071, EC 2.4.2.17). Catalysed by ATP phosphoribosyltransferase: hisG (CIT39_02195); ATP phosphoribosyltransferase regulatory subunit: CIT39_02200.
Step 2: 1-(5-Phospho-D-ribosyl)-ATP <=> Phosphoribosyl-AMP. 1-(5-Phospho-D-ribosyl)-ATP + H2O <=> Phosphoribosyl-AMP + Diphosphate (R04035, EC 3.6.1.31). Catalysed by phosphoribosyl-ATP pyrophosphohydrolase: hisE (CIT39_27725), CIT39_31215.
Step 3: Phosphoribosyl-AMP <=> 5-(5-Phospho-D-ribosylaminoformimino)-1-(5-phosphoribosyl)-imidazole-4-carboxamide. Phosphoribosyl-AMP + H2O <=> 5-(5-Phospho-D-ribosylaminoformimino)-1-(5-phosphoribosyl)-imidazole-4-carboxamide (R04037, EC 3.5.4.19). Catalysed by phosphoribosyl-AMP cyclohydrolase: hisI (CIT39_18945).
Step 4: 5-(5-Phospho-D-ribosylaminoformimino)-1-(5-phosphoribosyl)-imidazole-4-carboxamide <=> N-(5'-Phospho-D-1'-ribulosylformimino)-5-amino-1-(5''-phospho-D-ribosyl)-4-imidazolecarboxamide (R04640, EC 5.3.1.16). Catalysed by phosphoribosylformimino-5-aminoimidazole carboxamide ribotide isomerase: hisA (CIT39_31225).
Step 5: N-(5'-Phospho-D-1'-ribulosylformimino)-5-amino-1-(5''-phospho-D-ribosyl)-4-imidazolecarboxamide <=> D-erythro-1-(Imidazol-4-yl)glycerol 3-phosphate. N-(5'-Phospho-D-1'-ribulosylformimino)-5-amino-1-(5''-phospho-D-ribosyl)-4-imidazolecarboxamide + L-Glutamine <=> D-erythro-1-(Imidazol-4-yl)glycerol 3-phosphate + 1-(5'-Phosphoribosyl)-5-amino-4-imidazolecarboxamide + L-Glutamate (R04558, EC 4.3.2.10). Catalysed by imidazole glycerol-phosphate synthase subunit HisF: hisF (CIT39_31220); imidazole glycerol-phosphate synthase subunit HisH: hisH (CIT39_31230).
Step 6: D-erythro-1-(Imidazol-4-yl)glycerol 3-phosphate <=> 3-(Imidazol-4-yl)-2-oxopropyl phosphate. D-erythro-1-(Imidazol-4-yl)glycerol 3-phosphate <=> 3-(Imidazol-4-yl)-2-oxopropyl phosphate + H2O (R03457, EC 4.2.1.19). Catalysed by imidazoleglycerol-phosphate dehydratase: hisB (CIT39_31240).
Step 7: 3-(Imidazol-4-yl)-2-oxopropyl phosphate <=> L-Histidinol phosphate. L-Histidinol phosphate + 2-Oxoglutarate <=> 3-(Imidazol-4-yl)-2-oxopropyl phosphate + L-Glutamate (R03243, EC 2.6.1.9). Catalysed by histidinol-phosphate aminotransferase: hisC (CIT39_01255).
Step 8: L-Histidinol phosphate <=> L-Histidinol. L-Histidinol phosphate + H2O <=> L-Histidinol + Orthophosphate (R03013, EC 3.1.3.15). Catalysed by histidinol-phosphatase: hisN (CIT39_01730).
Step 9: L-Histidinol <=> L-Histidinal. L-Histidinol + NAD+ <=> L-Histidinal + NADH + H+ (R03012, EC 1.1.1.23). Catalysed by histidinol dehydrogenase: hisD (CIT39_28025).
Step 10: L-Histidinal <=> L-Histidine. L-Histidinal + H2O + NAD+ <=> L-Histidine + NADH + H+ (R01163, EC 1.1.1.23). Catalysed by histidinol dehydrogenase: hisD.

[Glycolysis (Embden-Meyerhof pathway), glucose => pyruvate (module M00001, complete in this genome)]
Step 1: alpha-D-Glucose <=> alpha-D-Glucose 6-phosphate. ATP + alpha-D-Glucose <=> ADP + alpha-D-Glucose 6-phosphate (R01786, EC 2.7.1.2). Catalysed by glucokinase: glk (CIT39_14660), glk (CIT39_22970).
Step 2: alpha-D-Glucose 6-phosphate <=> D-Fructose 6-phosphate. Reaction R13199 (CIT39_24615), as in step 9 of module M00004.
Step 3: D-Fructose 6-phosphate <=> D-Fructose 1,6-bisphosphate. ATP + D-Fructose 6-phosphate <=> ADP + D-Fructose 1,6-bisphosphate (R00756, EC 2.7.1.11). Catalysed by 6-phosphofructokinase 2: CIT39_22975.
Step 4: D-Fructose 1,6-bisphosphate <=> Glycerone phosphate + D-Glyceraldehyde 3-phosphate (R01068, EC 4.1.2.13). Catalysed by fructose-bisphosphate aldolase, class I: CIT39_26455; fructose-bisphosphate aldolase, class II: fba (CIT39_06670), fba (CIT39_26450).
Step 5: Glycerone phosphate <=> D-Glyceraldehyde 3-phosphate. D-Glyceraldehyde 3-phosphate <=> Glycerone phosphate (R01015, EC 5.3.1.1). Catalysed by triosephosphate isomerase (TIM): tpiA (CIT39_15825).
Step 6: D-Glyceraldehyde 3-phosphate <=> 3-Phospho-D-glyceroyl phosphate. D-Glyceraldehyde 3-phosphate + Orthophosphate + NAD+ <=> 3-Phospho-D-glyceroyl phosphate + NADH + H+ (R01061, EC 1.2.1.12). Catalysed by glyceraldehyde 3-phosphate dehydrogenase (phosphorylating): gap (CIT39_26440).
Step 7: 3-Phospho-D-glyceroyl phosphate <=> 3-Phospho-D-glycerate. ATP + 3-Phospho-D-glycerate <=> ADP + 3-Phospho-D-glyceroyl phosphate (R01512, EC 2.7.2.3). Catalysed by phosphoglycerate kinase: CIT39_26445.
Step 8: 3-Phospho-D-glycerate <=> 2-Phospho-D-glycerate. 2-Phospho-D-glycerate <=> 3-Phospho-D-glycerate (R01518, EC 5.4.2.11). Catalysed by 2,3-bisphosphoglycerate-dependent phosphoglycerate mutase: CIT39_31045.
Step 9: 2-Phospho-D-glycerate <=> Phosphoenolpyruvate. 2-Phospho-D-glycerate <=> Phosphoenolpyruvate + H2O (R00658, EC 4.2.1.11). Catalysed by enolase 1/2/3: eno (CIT39_15770).
Step 10: Phosphoenolpyruvate <=> Pyruvate. ATP + Pyruvate <=> ADP + Phosphoenolpyruvate (R00200, EC 2.7.1.40). Catalysed by pyruvate kinase: pyk (CIT39_25945).

[Lysine biosynthesis, succinyl-DAP pathway, aspartate => lysine (module M00016, complete in this genome)]
Step 1: L-Aspartate <=> 4-Phospho-L-aspartate. ATP + L-Aspartate <=> ADP + 4-Phospho-L-aspartate (R00480, EC 2.7.2.4). Catalysed by aspartate kinase: CIT39_33120.
Step 2: 4-Phospho-L-aspartate <=> L-Aspartate 4-semialdehyde. L-Aspartate 4-semialdehyde + Orthophosphate + NADP+ <=> 4-Phospho-L-aspartate + NADPH + H+ (R02291, EC 1.2.1.11). Catalysed by aspartate-semialdehyde dehydrogenase: CIT39_15235, CIT39_31960.
Step 3: L-Aspartate 4-semialdehyde <=> (2S,4S)-4-Hydroxy-2,3,4,5-tetrahydrodipicolinate. L-Aspartate 4-semialdehyde + Pyruvate <=> (2S,4S)-4-Hydroxy-2,3,4,5-tetrahydrodipicolinate + H2O (R10147, EC 4.3.3.7). Catalysed by 4-hydroxy-tetrahydrodipicolinate synthase: CIT39_02920, CIT39_03575, dapA (CIT39_16975), CIT39_18025, dapA (CIT39_24750), CIT39_28295.
Step 4: (2S,4S)-4-Hydroxy-2,3,4,5-tetrahydrodipicolinate <=> 2,3,4,5-Tetrahydrodipicolinate. 2,3,4,5-Tetrahydrodipicolinate + NAD+ + H2O <=> (2S,4S)-4-Hydroxy-2,3,4,5-tetrahydrodipicolinate + NADH + H+ (R04198, EC 1.17.1.8). Catalysed by 4-hydroxy-tetrahydrodipicolinate reductase: dapB (CIT39_31050). Alternatively: 2,3,4,5-Tetrahydrodipicolinate + NADP+ + H2O <=> (2S,4S)-4-Hydroxy-2,3,4,5-tetrahydrodipicolinate + NADPH + H+ (R04199, EC 1.17.1.8). Catalysed by 4-hydroxy-tetrahydrodipicolinate reductase: dapB.
Step 5: 2,3,4,5-Tetrahydrodipicolinate <=> N-Succinyl-2-L-amino-6-oxoheptanedioate. Succinyl-CoA + 2,3,4,5-Tetrahydrodipicolinate + H2O <=> CoA + N-Succinyl-2-L-amino-6-oxoheptanedioate (R04365, EC 2.3.1.117). Catalysed by 2,3,4,5-tetrahydropyridine-2,6-dicarboxylate N-succinyltransferase: dapD (CIT39_28610).
Step 6: N-Succinyl-2-L-amino-6-oxoheptanedioate <=> N-Succinyl-LL-2,6-diaminoheptanedioate. N-Succinyl-LL-2,6-diaminoheptanedioate + 2-Oxoglutarate <=> N-Succinyl-2-L-amino-6-oxoheptanedioate + L-Glutamate (R04475, EC 2.6.1.17). Catalysed by acetylornithine/N-succinyldiaminopimelate aminotransferase: CIT39_14805, CIT39_29055; N-succinyldiaminopimelate aminotransferase: CIT39_11055, CIT39_31415.
Step 7: N-Succinyl-LL-2,6-diaminoheptanedioate <=> LL-2,6-Diaminoheptanedioate. N-Succinyl-LL-2,6-diaminoheptanedioate + H2O <=> Succinate + LL-2,6-Diaminoheptanedioate (R02734, EC 3.5.1.18). Catalysed by succinyl-diaminopimelate desuccinylase: dapE (CIT39_28620).
Step 8: LL-2,6-Diaminoheptanedioate <=> meso-2,6-Diaminoheptanedioate (R02735, EC 5.1.1.7). Catalysed by diaminopimelate epimerase: dapF (CIT39_32090).
Step 9: meso-2,6-Diaminoheptanedioate <=> L-Lysine. meso-2,6-Diaminoheptanedioate <=> L-Lysine + CO2 (R00451, EC 4.1.1.20). Catalysed by diaminopimelate decarboxylase: lysA (CIT39_01185).

[Cobalamin biosynthesis, cobyrinate a,c-diamide => cobalamin (module M00122, complete in this genome)]
Step 1: Cob(II)yrinate a,c diamide <=> Adenosyl cobyrinate a,c diamide. 2 ATP + 2 Cob(II)yrinate a,c diamide + [Reduced NADPH---hemoprotein reductase] <=> 2 Triphosphate + 2 Adenosyl cobyrinate a,c diamide + [Oxidized NADPH---hemoprotein reductase] (R12184, EC 2.5.1.17). Catalysed by cob(I)alamin adenosyltransferase: CIT39_01145; cob(I)alamin adenosyltransferase: cobO (CIT39_09765).
Step 2: Adenosyl cobyrinate a,c diamide <=> Adenosyl cobyrinate hexaamide. Adenosyl cobyrinate a,c diamide + 4 L-Glutamine + 4 ATP + 4 H2O <=> Adenosyl cobyrinate hexaamide + 4 L-Glutamate + 4 Orthophosphate + 4 ADP (R05225, EC 6.3.5.10). Catalysed by adenosylcobyric acid synthase: CIT39_09760.
Step 3: Adenosyl cobyrinate hexaamide <=> Adenosyl cobinamide. ATP + Adenosyl cobyrinate hexaamide + (R)-1-Aminopropan-2-ol <=> ADP + Orthophosphate + Adenosyl cobinamide (R07302, EC 6.3.1.10). Catalysed by cobalamin biosynthesis protein CobC: cobD (CIT39_09755); adenosylcobinamide-phosphate synthase: cbiB (CIT39_09750).
Step 4: Adenosyl cobinamide <=> Adenosyl cobinamide phosphate. Adenosyl cobinamide + ATP <=> Adenosyl cobinamide phosphate + ADP (R05221, EC 2.7.1.156). Catalysed by adenosylcobinamide kinase / adenosylcobinamide-phosphate guanylyltransferase: cobU (CIT39_09745). Alternatively: Adenosyl cobinamide + GTP <=> Adenosyl cobinamide phosphate + GDP (R06558, EC 2.7.1.156). Catalysed by adenosylcobinamide kinase / adenosylcobinamide-phosphate guanylyltransferase: cobU.
  Alternative to steps 3-4: Adenosyl cobyrinate hexaamide <=> Adenosyl cobinamide phosphate. Adenosyl cobyrinate hexaamide + D-1-Aminopropan-2-ol O-phosphate + ATP <=> Adenosyl cobinamide phosphate + ADP + Orthophosphate (R06529, EC 6.3.1.10). Catalysed by cobalamin biosynthesis protein CobC: cobD; adenosylcobinamide-phosphate synthase: cbiB.
Step 5: Adenosyl cobinamide phosphate <=> Adenosine-GDP-cobinamide. Adenosyl cobinamide phosphate + GTP <=> Adenosine-GDP-cobinamide + Diphosphate (R05222, EC 2.7.7.62). Catalysed by adenosylcobinamide kinase / adenosylcobinamide-phosphate guanylyltransferase: cobU.
Step 6: New starting compound: Dimethylbenzimidazole <=> N1-(5-Phospho-alpha-D-ribosyl)-5,6-dimethylbenzimidazole. Nicotinate D-ribonucleotide + Dimethylbenzimidazole <=> Nicotinate + N1-(5-Phospho-alpha-D-ribosyl)-5,6-dimethylbenzimidazole + H+ (R04148, EC 2.4.2.21). Catalysed by nicotinate-nucleotide--dimethylbenzimidazole phosphoribosyltransferase: cobT (CIT39_09845).
Step 7: N1-(5-Phospho-alpha-D-ribosyl)-5,6-dimethylbenzimidazole <=> alpha-Ribazole. N1-(5-Phospho-alpha-D-ribosyl)-5,6-dimethylbenzimidazole + H2O <=> alpha-Ribazole + Orthophosphate (R04594, EC 3.1.3.73). Catalysed by alpha-ribazole phosphatase: CIT39_09850, CIT39_18585.
Step 8: Adenosine-GDP-cobinamide + alpha-Ribazole <=> Cobamide coenzyme. Cobamide coenzyme + GMP <=> Adenosine-GDP-cobinamide + alpha-Ribazole (R05223, EC 2.7.8.26). Catalysed by adenosylcobinamide-GDP ribazoletransferase: cobS (CIT39_09740).

[Gluconeogenesis, oxaloacetate => fructose-6P (module M00003, complete in this genome)]
Step 1: Oxaloacetate <=> Phosphoenolpyruvate. ATP + Oxaloacetate <=> ADP + Phosphoenolpyruvate + CO2 (R00341, EC 4.1.1.49). Catalysed by phosphoenolpyruvate carboxykinase (ATP): CIT39_00585.
Step 2: Phosphoenolpyruvate <=> 2-Phospho-D-glycerate. Reaction R00658 (eno), as in step 9 of module M00001.
Step 3: 2-Phospho-D-glycerate <=> 3-Phospho-D-glycerate. Reaction R01518 (CIT39_31045), as in step 8 of module M00001.
Step 4: 3-Phospho-D-glycerate <=> 3-Phospho-D-glyceroyl phosphate. Reaction R01512 (CIT39_26445), as in step 7 of module M00001.
Step 5: 3-Phospho-D-glyceroyl phosphate <=> D-Glyceraldehyde 3-phosphate. Reaction R01061 (gap), as in step 6 of module M00001.
Step 6: D-Glyceraldehyde 3-phosphate <=> Glycerone phosphate. Reaction R01015 (tpiA), as in step 5 of module M00001.
Step 7: Glycerone phosphate + D-Glyceraldehyde 3-phosphate <=> D-Fructose 1,6-bisphosphate. Reaction R01068 (CIT39_26455, fba), as in step 4 of module M00001.
Step 8: D-Fructose 1,6-bisphosphate <=> D-Fructose 6-phosphate. D-Fructose 1,6-bisphosphate + H2O <=> D-Fructose 6-phosphate + Orthophosphate (R00762, EC 3.1.3.11). Catalysed by fructose-1,6-bisphosphatase I: CIT39_06655; fructose-1,6-bisphosphatase II / sedoheptulose-1,7-bisphosphatase: glpX (CIT39_13545).

[PreQ1 biosynthesis, GTP => 7-Aminomethyl-7-deazaguanine (module M00988, complete in this genome)]
Step 1: GTP <=> Formamidopyrimidine nucleoside triphosphate. Reaction R00428 (folE), as in step 1 of module M00126.
Step 2: Formamidopyrimidine nucleoside triphosphate <=> 2,5-Diaminopyrimidine nucleoside triphosphate. Reaction R05046 (folE), as in step 2 of module M00126.
Step 3: 2,5-Diaminopyrimidine nucleoside triphosphate <=> 2,5-Diamino-6-(5'-triphosphoryl-3',4'-trihydroxy-2'-oxopentyl)-amino-4-oxopyrimidine. Reaction R05048 (folE), as in step 3 of module M00126.
Step 4: 2,5-Diamino-6-(5'-triphosphoryl-3',4'-trihydroxy-2'-oxopentyl)-amino-4-oxopyrimidine <=> 7,8-Dihydroneopterin 3'-triphosphate. Reaction R04639 (folE), as in step 4 of module M00126.
Step 5: 7,8-Dihydroneopterin 3'-triphosphate <=> 6-Carboxy-5,6,7,8-tetrahydropterin. 7,8-Dihydroneopterin 3'-triphosphate + H2O <=> 6-Carboxy-5,6,7,8-tetrahydropterin + Acetaldehyde + Triphosphate (R09959, EC 4.1.2.50). Catalysed by 6-pyruvoyltetrahydropterin/6-carboxytetrahydropterin synthase: queD (CIT39_28555).
Step 6: 6-Carboxy-5,6,7,8-tetrahydropterin <=> 7-Carboxy-7-carbaguanine. 6-Carboxy-5,6,7,8-tetrahydropterin <=> 7-Carboxy-7-carbaguanine + Ammonia (R10002, EC 4.3.99.3). Catalysed by 7-carboxy-7-deazaguanine synthase: queE (CIT39_05665).
Step 7: 7-Carboxy-7-carbaguanine <=> 7-Cyano-7-carbaguanine. 2 ATP + Ammonia + 7-Carboxy-7-carbaguanine <=> 2 AMP + 2 Diphosphate + 7-Cyano-7-carbaguanine (R09978, EC 6.3.4.20). Catalysed by 7-cyano-7-deazaguanine synthase: queC (CIT39_14290).
Step 8: 7-Cyano-7-carbaguanine <=> 7-Aminomethyl-7-carbaguanine. 7-Aminomethyl-7-carbaguanine + 2 NADP+ <=> 7-Cyano-7-carbaguanine + 2 NADPH + 2 H+ (R07605, EC 1.7.1.13). Catalysed by 7-cyano-7-deazaguanine reductase: queF (CIT39_15775).

[Shikimate pathway, phosphoenolpyruvate + erythrose-4P => chorismate (module M00022, complete in this genome)]
Step 1: Phosphoenolpyruvate + D-Erythrose 4-phosphate <=> 2-Dehydro-3-deoxy-D-arabino-heptonate 7-phosphate. Phosphoenolpyruvate + D-Erythrose 4-phosphate + H2O <=> 2-Dehydro-3-deoxy-D-arabino-heptonate 7-phosphate + Orthophosphate (R01826, EC 2.5.1.54). Catalysed by 3-deoxy-7-phosphoheptulonate synthase: CIT39_10955, CIT39_13705.
Step 2: 2-Dehydro-3-deoxy-D-arabino-heptonate 7-phosphate <=> 3-Dehydroquinate. 2-Dehydro-3-deoxy-D-arabino-heptonate 7-phosphate <=> 3-Dehydroquinate + Orthophosphate (R03083, EC 4.2.3.4). Catalysed by 3-dehydroquinate synthase: aroB (CIT39_33265).
Step 3: 3-Dehydroquinate <=> 3-Dehydroshikimate. 3-Dehydroquinate <=> 3-Dehydroshikimate + H2O (R03084, EC 4.2.1.10). Catalysed by 3-dehydroquinate dehydratase II: aroQ (CIT39_00865), aroQ (CIT39_13240).
Step 4: 3-Dehydroshikimate <=> Shikimate. Shikimate + NADP+ <=> 3-Dehydroshikimate + NADPH + H+ (R02413, EC 1.1.1.25). Catalysed by shikimate dehydrogenase: CIT39_02790.
Step 5: Shikimate <=> Shikimate 3-phosphate. ATP + Shikimate <=> ADP + Shikimate 3-phosphate (R02412, EC 2.7.1.71). Catalysed by shikimate kinase: CIT39_33260.
Step 6: Shikimate 3-phosphate <=> 5-O-(1-Carboxyvinyl)-3-phosphoshikimate. Phosphoenolpyruvate + Shikimate 3-phosphate <=> Orthophosphate + 5-O-(1-Carboxyvinyl)-3-phosphoshikimate (R03460, EC 2.5.1.19). Catalysed by 3-phosphoshikimate 1-carboxyvinyltransferase: aroA (CIT39_30790).
Step 7: 5-O-(1-Carboxyvinyl)-3-phosphoshikimate <=> Chorismate. 5-O-(1-Carboxyvinyl)-3-phosphoshikimate <=> Chorismate + Orthophosphate (R01714, EC 4.2.3.5). Catalysed by chorismate synthase: aroC (CIT39_06990).

[Glyoxylate cycle (module M00012, complete in this genome)]
Step 1: Acetyl-CoA + Oxaloacetate <=> Citrate. Reaction R00351 (gltA, CIT39_33290, CIT39_33295), as in step 1 of module M00009.
Step 2: Citrate <=> cis-Aconitate. Reaction R01325 (acnA), as in step 2 of module M00009.
Step 3: cis-Aconitate <=> Isocitrate. Reaction R01900 (acnA), as in step 2 of module M00009.
Step 4: Isocitrate <=> Glyoxylate. Isocitrate <=> Succinate + Glyoxylate (R00479, EC 4.1.3.1). Catalysed by isocitrate/methylisocitrate lyase: CIT39_05535.
Step 5: Acetyl-CoA + Glyoxylate <=> (S)-Malate. (S)-Malate + CoA <=> Acetyl-CoA + H2O + Glyoxylate (R00472, EC 2.3.3.9). Catalysed by malate synthase: CIT39_26700. Alternatively: L-Malyl-CoA <=> Acetyl-CoA + Glyoxylate (R00473, EC 4.1.3.24). Catalysed by malyl-CoA/(S)-citramalyl-CoA lyase: CIT39_02900. Then: L-Malyl-CoA + H2O <=> (S)-Malate + CoA (R10612). No gene is listed for this reaction.
Step 6: (S)-Malate <=> Oxaloacetate. Reaction R00342 (mdh), as in step 10 of module M00009.

[NAD biosynthesis, aspartate => quinolinate => NAD (module M00115, complete in this genome)]
Step 1: L-Aspartate <=> Iminoaspartate. L-Aspartate + Oxygen <=> Iminoaspartate + Hydrogen peroxide (R00481, EC 1.4.3.16). Catalysed by L-aspartate oxidase: CIT39_05990. Alternatively: L-Aspartate + NAD+ <=> Iminoaspartate + NADH + H+ (R07410, EC 1.4.1.21). Catalysed by aspartate dehydrogenase: CIT39_23670. Alternatively: L-Aspartate + NADP+ <=> Iminoaspartate + NADPH + H+ (R07407, EC 1.4.1.21). Catalysed by aspartate dehydrogenase: CIT39_23670.
Step 2: Iminoaspartate <=> Quinolinate. Quinolinate + 2 H2O + Orthophosphate <=> Iminoaspartate + Glycerone phosphate (R04292, EC 2.5.1.72). Catalysed by quinolinate synthase: nadA (CIT39_05995).
Step 3: Quinolinate <=> Nicotinate D-ribonucleotide. Nicotinate D-ribonucleotide + Diphosphate + CO2 <=> Quinolinate + 5-Phospho-alpha-D-ribose 1-diphosphate (R03348, EC 2.4.2.19). Catalysed by nicotinate-nucleotide pyrophosphorylase (carboxylating): nadC (CIT39_05985).
Step 4: Nicotinate D-ribonucleotide <=> Deamino-NAD+. ATP + Nicotinate D-ribonucleotide <=> Diphosphate + Deamino-NAD+ (R03005, EC 2.7.7.18). Catalysed by nicotinate-nucleotide adenylyltransferase: CIT39_32325.
Step 5: Deamino-NAD+ <=> NAD+. ATP + Deamino-NAD+ + Ammonia <=> AMP + Diphosphate + NAD+ (R00189, EC 6.3.1.5). Catalysed by NAD+ synthase: CIT39_10965.

[Tryptophan biosynthesis, chorismate => tryptophan (module M00023, complete in this genome)]
Step 1: Chorismate <=> Anthranilate. Chorismate + Ammonia <=> Anthranilate + Pyruvate + H2O (R00985, EC 4.1.3.27). Catalysed by anthranilate synthase: CIT39_05700. Alternatively: Chorismate + L-Glutamine <=> Anthranilate + Pyruvate + L-Glutamate (R00986, EC 4.1.3.27). Catalysed by anthranilate synthase: CIT39_05700.
Step 2: Anthranilate <=> N-(5-Phospho-D-ribosyl)anthranilate. N-(5-Phospho-D-ribosyl)anthranilate + Diphosphate <=> Anthranilate + 5-Phospho-alpha-D-ribose 1-diphosphate (R01073, EC 2.4.2.18). Catalysed by anthranilate phosphoribosyltransferase: trpD (CIT39_15840).
Step 3: N-(5-Phospho-D-ribosyl)anthranilate <=> 1-(2-Carboxyphenylamino)-1-deoxy-D-ribulose 5-phosphate (R03509, EC 5.3.1.24). Catalysed by phosphoribosylanthranilate isomerase: CIT39_30760.
Step 4: 1-(2-Carboxyphenylamino)-1-deoxy-D-ribulose 5-phosphate <=> Indoleglycerol phosphate. 1-(2-Carboxyphenylamino)-1-deoxy-D-ribulose 5-phosphate <=> Indoleglycerol phosphate + CO2 + H2O (R03508, EC 4.1.1.48). Catalysed by indole-3-glycerol phosphate synthase: trpC (CIT39_15845).
Step 5: Indoleglycerol phosphate <=> L-Tryptophan. L-Serine + Indoleglycerol phosphate <=> L-Tryptophan + D-Glyceraldehyde 3-phosphate + H2O (R02722, EC 4.2.1.20). Catalysed by tryptophan synthase alpha chain: trpA (CIT39_30750); tryptophan synthase beta chain: trpB (CIT39_30755).

[Ornithine biosynthesis, glutamate => ornithine (module M00028, complete in this genome)]
Step 1: L-Glutamate <=> N-Acetyl-L-glutamate. Acetyl-CoA + L-Glutamate <=> CoA + N-Acetyl-L-glutamate (R00259, EC 2.3.1.1). Catalysed by glutamate N-acetyltransferase / amino-acid N-acetyltransferase: argJ (CIT39_33175).
Step 2: N-Acetyl-L-glutamate <=> N-Acetyl-L-glutamate 5-phosphate. ATP + N-Acetyl-L-glutamate <=> ADP + N-Acetyl-L-glutamate 5-phosphate (R02649, EC 2.7.2.8). Catalysed by acetylglutamate kinase: argB (CIT39_28595).
Step 3: N-Acetyl-L-glutamate 5-phosphate <=> N-Acetyl-L-glutamate 5-semialdehyde. N-Acetyl-L-glutamate 5-semialdehyde + Orthophosphate + NADP+ <=> N-Acetyl-L-glutamate 5-phosphate + NADPH + H+ (R03443, EC 1.2.1.38). Catalysed by N-acetyl-gamma-glutamyl-phosphate reductase: argC (CIT39_13505), argC (CIT39_13510).
Step 4: N-Acetyl-L-glutamate 5-semialdehyde <=> N-Acetylornithine. N-Acetylornithine + 2-Oxoglutarate <=> N-Acetyl-L-glutamate 5-semialdehyde + L-Glutamate (R02283, EC 2.6.1.11). Catalysed by acetylornithine/N-succinyldiaminopimelate aminotransferase: CIT39_14805, CIT39_29055.
Step 5: N-Acetylornithine <=> L-Ornithine. N-Acetylornithine + H2O <=> Acetate + L-Ornithine (R00669, EC 3.5.1.16). Catalysed by acetylornithine deacetylase: CIT39_12660, argE (CIT39_18600). Alternatively: N-Acetylornithine + L-Glutamate <=> L-Ornithine + N-Acetyl-L-glutamate (R02282, EC 2.3.1.35). Catalysed by glutamate N-acetyltransferase / amino-acid N-acetyltransferase: argJ.

[Threonine biosynthesis, aspartate => homoserine => threonine (module M00018, complete in this genome)]
Step 1: L-Aspartate <=> 4-Phospho-L-aspartate. Reaction R00480 (CIT39_33120), as in step 1 of module M00016.
Step 2: 4-Phospho-L-aspartate <=> L-Aspartate 4-semialdehyde. Reaction R02291 (CIT39_15235, CIT39_31960), as in step 2 of module M00016.
Step 3: L-Aspartate 4-semialdehyde <=> L-Homoserine. L-Homoserine + NAD+ <=> L-Aspartate 4-semialdehyde + NADH + H+ (R01773, EC 1.1.1.3). Catalysed by homoserine dehydrogenase: CIT39_13540. Alternatively: L-Homoserine + NADP+ <=> L-Aspartate 4-semialdehyde + NADPH + H+ (R01775, EC 1.1.1.3). Catalysed by homoserine dehydrogenase: CIT39_13540.
Step 4: L-Homoserine <=> O-Phospho-L-homoserine. ATP + L-Homoserine <=> ADP + O-Phospho-L-homoserine (R01771, EC 2.7.1.39). Catalysed by homoserine kinase type II: CIT39_27775.
Step 5: O-Phospho-L-homoserine <=> L-Threonine. O-Phospho-L-homoserine + H2O <=> L-Threonine + Orthophosphate (R01466, EC 4.2.3.1). Catalysed by threonine synthase: thrC (CIT39_00760), CIT39_03790, CIT39_15700.

[Trehalose biosynthesis, D-glucose-1P => trehalose (module M00565, complete in this genome)]
Step 1: D-Glucose 1-phosphate <=> ADP-glucose. ATP + D-Glucose 1-phosphate <=> Diphosphate + ADP-glucose (R00948, EC 2.7.7.27). Catalysed by glucose-1-phosphate adenylyltransferase: glgC (CIT39_23135).
Step 2: ADP-glucose <=> Amylose. ADP-glucose + Amylose <=> ADP + Amylose (R02421, EC 2.4.1.21). Catalysed by starch synthase: glgA (CIT39_07540), glgA (CIT39_12170), glgA (CIT39_23140).
Step 3: Amylose <=> Starch (R02110, EC 2.4.1.18). Catalysed by 1,4-alpha-glucan branching enzyme: glgB (CIT39_24665).
Step 4: Starch <=> Maltodextrin. Starch + n H2O <=> (n+1) Maltodextrin (R11261, EC 3.2.1.68). Catalysed by isoamylase: glgX (CIT39_12160), glgX (CIT39_24670).
Step 5: Maltodextrin <=> 1-alpha-D-[(1->4)-alpha-D-Glucosyl](n-1)-alpha-D-glucopyranoside (R01824, EC 5.4.99.15). Catalysed by (1->4)-alpha-D-glucan 1-alpha-D-glucosylmutase: treY (CIT39_24680).
Step 6: 1-alpha-D-[(1->4)-alpha-D-Glucosyl](n-1)-alpha-D-glucopyranoside <=> alpha,alpha-Trehalose. 1-alpha-D-[(1->4)-alpha-D-Glucosyl](n-1)-alpha-D-glucopyranoside + H2O <=> alpha,alpha-Trehalose + Maltodextrin (R11256, EC 3.2.1.141). Catalysed by maltooligosyltrehalose trehalohydrolase: treZ (CIT39_12175), treZ (CIT39_24675).
